L-homoserine biosynthesis in Nostoc punctiforme
Subsystem of Nostoc-punctiforme (paromita98/RECONSTRUCTION-OF-GENOME-SCALE-METABOLIC-MODEL), a genome-scale metabolic model of Nostoc punctiforme. It holds 4 reactions and 2 genes.

reaction | equation | compartment | EC | gene rule | PMID
rxn00337_c0: ATP:L-aspartate 4-phosphotransferase | ATP + L-Aspartate ⇌ ADP + 4-Phospho-L-aspartate | cytosol | 2.7.2.4 | NC_010628_1_5716472_5715216 | -
rxn01643_c0: L-Aspartate-4-semialdehyde:NADP+ oxidoreductase (phosphorylating) | Phosphate + NADP + L-Aspartate4-semialdehyde ⇌ H+ + NADPH + 4-Phospho-L-aspartate | cytosol | 1.2.1.11 | NC_010628_1_992020_991031 | -
rxn01301_c0: L-Homoserine:NAD+ oxidoreductase | H+ + NADH + L-Aspartate4-semialdehyde → NAD + L-Homoserine | cytosol | 1.1.1.3 | - | -
rxn01302_c0: L-Homoserine:NADP+ oxidoreductase | H+ + NADPH + L-Aspartate4-semialdehyde → NADP + L-Homoserine | cytosol | 1.1.1.3 | - | -